AGORA2 Streptococcus agalactiae CCUG 37739: Thiamine metabolism
Organism: Streptococcus agalactiae CCUG 37739
10 reactions and 18 genes.

1. tRNA uracil 4-sulfurtransferase (THII)
   Adenylyl-[ThiS protein] + S-sulfanylcysteine-[IscS protein] + Nicotinamide adenine dinucleotide phosphate - reduced ⇌ AMP + HS-[IscS protein] + Nicotinamide adenine dinucleotide phosphate + Thiocarboxy-[ThiS protein]  (cytosol)
   Genes: 1105259.3.206_21.peg

2. thiazole phosphate synthesis (THZPSN)
   ATP + L-cysteine + 1-deoxy-D-xylulose 5-phosphate + L-tyrosine → 4-Hydroxy-benzyl alcohol + 4-Methyl-5-(2-phosphoethyl)-thiazole + L-alanine + AMP + Carbon dioxide + Water + proton + Diphosphate  (cytosol)
   Genes: unknown genes and (WP_000173346.1 or WP_000863499.1 or SAG0062_RS114350 or WP_000639602.1 or WP_000638895.1) and unknown genes
   MetaNetX MNXR69971

3. thiamine-phosphate diphosphorylase (TMPPP), EC 2.5.1.3
   2-Methyl-4-amino-5-hydroxymethylpyrimidine diphosphate + 4-Methyl-5-(2-phosphoethyl)-thiazole + proton → Diphosphate + Thiamin monophosphate  (cytosol)
   Genes: SAG0062_RS113000
   MetaNetX MNXR55960

4. thiamine-phosphate kinase (TMPK), EC 2.7.4.16
   ATP + Thiamin monophosphate → ADP + Thiamine diphosphate  (cytosol)
   Genes: WP_000241520.1 or SAG0062_RS116530

5. Thiamine-phosphate diphosphorylase (TMPPP_1)
   2-Methyl-4-amino-5-hydroxymethylpyrimidine diphosphate + 4-Methyl-5-[2-(phosphonooxy)ethyl]-1,3-thiazole-2-carboxylate + 2 proton ⇌ Carbon dioxide + Diphosphate + Thiamin monophosphate  (cytosol)
   Genes: 1105259.3.1469_5.peg

6. Thiamin Pyrophosphokinase (Ec 2.7.6.2) (TMDPK)
   ATP + Thiamin → AMP + proton + Thiamine diphosphate  (cytosol)
   Genes: SAG0062_RS115615
   KEGG R00619; MetaNetX MNXR104886

7. thiaminase (TMN), EC 3.5.99.2
   Water + Thiamin → 4-Amino-5-hydroxymethyl-2-methylpyrimidine + 4-Methyl-5-(2-hydroxyethyl)-thiazole + proton  (cytosol)
   Genes: SAG0062_RS0110375 or (WP_001263956.1 or SAG0062_RS112815)
   MetaNetX MNXR5106

8. hydroxymethylpyrimidine kinase (ATP) (HMPK1), EC 2.7.1.49
   4-Amino-5-hydroxymethyl-2-methylpyrimidine + ATP → 4-Amino-2-methyl-5-phosphomethylpyrimidine + ADP + proton  (cytosol)
   Genes: SAG0062_RS112990
   MetaNetX MNXR2985

9. phosphomethylpyrimidine kinase (PMPK), EC 2.7.4.7
   4-Amino-2-methyl-5-phosphomethylpyrimidine + ATP → 2-Methyl-4-amino-5-hydroxymethylpyrimidine diphosphate + ADP  (cytosol)
   Genes: 1105259.3.1471_18.peg
   MetaNetX MNXR69768

10. hydroxyethylthiazole kinase (HETZK), EC 2.7.1.50
   4-Methyl-5-(2-hydroxyethyl)-thiazole + ATP → 4-Methyl-5-(2-phosphoethyl)-thiazole + ADP + proton  (cytosol)
   Genes: WP_000280427.1 or SAG0062_RS112995
   MetaNetX MNXR2946

Genes: WP_000280427.1, SAG0062_RS112995, SAG0062_RS112990, 1105259.3.1471_18.peg, 1105259.3.206_21.peg, WP_000173346.1, WP_000863499.1, SAG0062_RS114350, WP_000639602.1, WP_000638895.1, SAG0062_RS115615, SAG0062_RS0110375, WP_001263956.1, SAG0062_RS112815, WP_000241520.1, SAG0062_RS116530, SAG0062_RS113000, 1105259.3.1469_5.peg